One subsystem of 165 (SBRG/bigg_models), a genome-scale metabolic model of an organism or community that the file does not name: 9 reactions and 12 genes.

1. Alanine racemase, EC 5.1.1.1
   L-Alanine <=> D-Alanine  (cytosol)
   Genes: SSON_1182 or SSON_4233

2. D-Amino acid dehydrogenase, EC 1.4.99.1
   FAD + H2O + D-Alanine => Ammonium + Pyruvate + FADH2  (cytosol)
   Genes: SSON_1181

3. L-alanine transaminase, EC 2.6.1.2
   2-Oxoglutarate + L-Alanine <=> Pyruvate + L-Glutamate  (cytosol)
   Genes: SSON_2347 or SSON_2470

4. Aspartate transaminase, EC 2.6.1.1
   2-Oxoglutarate + L-Aspartate <=> L-Glutamate + Oxaloacetate  (cytosol)
   Genes: SSON_0931

5. L-asparaginase, EC 3.5.1.1, 3.5.1.38, 3.5.5.4
   L-Asparagine + H2O => L-Aspartate + Ammonium  (periplasm)
   Genes: SSON_3239

6. L-asparaginase, EC 3.5.1.1, 3.5.1.38, 3.5.5.4
   L-Asparagine + H2O => Ammonium + L-Aspartate  (cytosol)
   Genes: SSON_1388 or SSON_0810

7. Asparagine synthase (glutamine-hydrolysing), EC 6.3.5.4
   L-Aspartate + L-Glutamine + ATP + H2O => H+ + Diphosphate + L-Glutamate + AMP + L-Asparagine  (cytosol)
   Genes: SSON_0627

8. Asparagine synthetase, EC 6.3.1.1, 6.3.5.4
   L-Aspartate + Ammonium + ATP => AMP + Diphosphate + L-Asparagine + H+  (cytosol)
   Genes: SSON_3875

9. L-aspartase, EC 4.3.1.1
   L-Aspartate => Ammonium + Fumarate  (cytosol)
   Genes: SSON_4322

Genes: SSON_1182, SSON_4233, SSON_2347, SSON_2470, SSON_1388, SSON_0810, SSON_3239, SSON_0627, SSON_3875, SSON_4322, SSON_0931, SSON_1181

Subsystem: Alanine and Aspartate Metabolism